One subsystem of Zea_mays_SEED_model (dengxiao01/model_contorl), a genome-scale metabolic model of Zea mays: 32 reactions and 20 genes.
The model file names no subsystems; reactions are grouped by the subsystem or pathway that their identifiers have in BiGG, VMH, KEGG or MetaCyc, so a group may be only a fragment of its pathway.

- NADPH + H+ + 4-Coumaroyl-CoA ⇌ NADP + CoA + p-Coumaraldehyde in the cytosol_0. 4 Hydroxycinnamyl aldehyde NADP plus oxidoreductase CoA hydroxycinnamoylating (EC 1.2.1.44), encoded by LOC542463 [GRMZM2G131205_T01].
- NADPH + H+ + p-Coumaraldehyde ⇌ NADP + p-Coumaryl alcohol in the cytosol_0. 4-Coumaryl alcohol:NADP+ oxidoreductase (EC 1.1.1.195), encoded by LOC100191885 [GRMZM2G046070_T03] or LOC542663 [GRMZM5G844562_T01] or LOC100273263 [GRMZM2G700188_T05] or GRMZM2G443445_T01 or LOC100216819 [GRMZM2G167613_T02] or AC234163.1_FGT002 or LOC100281336 [GRMZM2G118610_T01].
- ATP + CoA + Caffeate → PPi + AMP + H+ + Caffeoyl-CoA in the cytosol_0. Caffeate CoA ligase AMP forming (EC 6.2.1.12), encoded by LOC100382272 [GRMZM2G055320_T01] or LOC103653944 [GRMZM2G054013_T02] or GRMZM2G174732_T01 or LOC542166 [GRMZM2G075333_T01].
- Quinate + Caffeoyl-CoA → CoA + Chlorogenate in the cytosol_0. Caffeoyl CoA quinate O 3 4 dihydroxycinnamoyltransferase (EC 2.3.1.133, 2.3.1.99, 3.1.2.-), encoded by unknown gene.
- Caffeoyl-CoA + Shikimate → CoA + (3R,4R,5R)-5-{[(2E)-3-(3,4-dihydroxyphenyl)prop-2-enoyl]oxy}-3,4-dihydroxycyclohex-1-ene-1-carboxylate in the cytosol_0. RXN-2621 (EC 3.1.2.-), encoded by unknown gene.
- ATP + CoA + (E)-Cinnamate → PPi + AMP + H+ + Cinnamoyl-CoA in the cytosol_0. trans-Cinnamate:CoA ligase (AMP-forming) (EC 6.2.1.-, 6.2.1.12), encoded by unknown gene.
- 4-Coumaroyl-CoA + Shikimate → CoA + 4-Coumaroylshikimate in the cytosol_0. 4-Coumaroyl-CoA:shikimate O-(hydroxycinnamoyl)transferase (EC 2.3.1.133), encoded by unknown gene.
- NADPH + O2 + H+ + 4-Coumaroylshikimate → H2O + NADP + (3R,4R,5R)-5-{[(2E)-3-(3,4-dihydroxyphenyl)prop-2-enoyl]oxy}-3,4-dihydroxycyclohex-1-ene-1-carboxylate in the cytosol_0. RXN-2581 (EC 1.14.13.36), encoded by LOC100191539 [GRMZM2G138074_T01] or LOC100274274 [GRMZM2G140817_T01].
- NADP + Coniferol ⇌ NADPH + H+ + Ferulaldehyde in the cell_Wall_0. coniferyl alcohol:NADP+ oxidoreductase (EC 1.1.1.194, 1.1.1.195), encoded by LOC100191885 [GRMZM2G046070_T03] or LOC542663 [GRMZM5G844562_T01] or LOC100273263 [GRMZM2G700188_T05] or GRMZM2G443445_T01 or LOC100216819 [GRMZM2G167613_T02] or AC234163.1_FGT002 or LOC100281336 [GRMZM2G118610_T01].
- S-Adenosyl-L-methionine + Caffeate ⇌ S-Adenosyl-homocysteine + H+ + Ferulate in the cytosol_0. S Adenosyl L methionine 3 4 dihydroxy trans cinnamate 3 O methyltransferase (EC 2.1.1.68), encoded by unknown gene.
- S-Adenosyl-L-methionine + 5-Hydroxyferulate ⇌ S-Adenosyl-homocysteine + H+ + Sinapate in the cytosol_0. S Adenosyl L methionine 3 4 dihydroxy trans cinnamate 3 O methyltransferase (EC 2.1.1.68), encoded by unknown gene.
- S-Adenosyl-L-methionine + 5-Hydroxyconiferaldehyde ⇌ S-Adenosyl-homocysteine + H+ + Sinapaldehyde in the cytosol_0. S adenosyl L methionine 3 4 dihydroxy trans cinnamate 3 O methyltransferase (EC 2.1.1.68), encoded by unknown gene.
- NADPH + H+ + Sinapaldehyde ⇌ NADP + Sinapyl alcohol in the cytosol_0. Sinapyl alcohol:NADP+ oxidoreductase (EC 1.1.1.195), encoded by LOC100191885 [GRMZM2G046070_T03] or LOC542663 [GRMZM5G844562_T01] or LOC100273263 [GRMZM2G700188_T05] or GRMZM2G443445_T01 or LOC100216819 [GRMZM2G167613_T02] or AC234163.1_FGT002 or LOC100281336 [GRMZM2G118610_T01].
- UDP-glucose + Sinapyl alcohol ⇌ UDP + Syringin in the cytosol_0. UDPglucose:coniferyl-alcohol 4'-beta-D-glucosyltransferase (EC 2.4.1.111), encoded by unknown gene.
- H2O + NADP + Sinapaldehyde ⇌ NADPH + 2 H+ + Sinapate in the cytosol_0. sinapoyl aldehyde:NADP oxidoreductase (EC 1.2.1.68), encoded by LOC541913 [GRMZM2G071021_T01] or LOC103637346 [GRMZM2G407949_T01] or LOC103629801 [GRMZM2G122172_T01] or LOC541914 [GRMZM2G097706_T03].
- ATP + CoA + Ferulate → PPi + AMP + H+ + Feruloyl-CoA in the cytosol_0. Ferulate:CoA ligase (AMP-forming) (EC 6.2.1.12, 6.2.1.34), encoded by LOC100382272 [GRMZM2G055320_T01] or LOC103653944 [GRMZM2G054013_T02] or GRMZM2G174732_T01 or LOC542166 [GRMZM2G075333_T01].
- NADP + CoA + Ferulaldehyde ⇌ NADPH + H+ + Feruloyl-CoA in the cytosol_0. Coniferyl aldehyde NADP plus oxidoreductase CoA feruloylating (EC 1.2.1.44), encoded by LOC542463 [GRMZM2G131205_T01].
- NADPH + O2 + H+ + Ferulate → H2O + NADP + 5-Hydroxyferulate in the cytosol_0. rxn02554 (EC 1.14.13.-), encoded by LOC100273589 [GRMZM2G100158_T01] or AC210173.4_FGT005.
- H2O + NAD + Ferulaldehyde ⇌ NADH + 2 H+ + Ferulate in the cytosol_0. Coniferyl aldehyde:NAD oxidoreductase (EC 1.2.1.68), encoded by LOC541913 [GRMZM2G071021_T01] or LOC103637346 [GRMZM2G407949_T01] or LOC103629801 [GRMZM2G122172_T01] or LOC541914 [GRMZM2G097706_T03].
- H2O + NADP + Ferulaldehyde ⇌ NADPH + 2 H+ + Ferulate in the cytosol_0. Coniferyl aldehyde:NADP oxidoreductase (EC 1.2.1.68), encoded by LOC541913 [GRMZM2G071021_T01] or LOC103637346 [GRMZM2G407949_T01] or LOC103629801 [GRMZM2G122172_T01] or LOC541914 [GRMZM2G097706_T03].
- NADPH + O2 + H+ + Ferulate → H2O + NADP + 5-Hydroxyferulate in the endoplasmic_Reticulum_0. rxn02554 (EC 1.14.13.-), encoded by LOC100273589 [GRMZM2G100158_T01] or AC210173.4_FGT005.
- NADPH + H+ + Sinapaldehyde ⇌ NADP + Sinapyl alcohol in the cell_Wall_0. Sinapyl alcohol:NADP+ oxidoreductase (EC 1.1.1.195), encoded by LOC100191885 [GRMZM2G046070_T03] or LOC542663 [GRMZM5G844562_T01] or LOC100273263 [GRMZM2G700188_T05] or GRMZM2G443445_T01 or LOC100216819 [GRMZM2G167613_T02] or AC234163.1_FGT002 or LOC100281336 [GRMZM2G118610_T01].
- NADPH + H+ + p-Coumaraldehyde ⇌ NADP + p-Coumaryl alcohol in the cell_Wall_0. 4-Coumaryl alcohol:NADP+ oxidoreductase (EC 1.1.1.195), encoded by LOC100191885 [GRMZM2G046070_T03] or LOC542663 [GRMZM5G844562_T01] or LOC100273263 [GRMZM2G700188_T05] or GRMZM2G443445_T01 or LOC100216819 [GRMZM2G167613_T02] or AC234163.1_FGT002 or LOC100281336 [GRMZM2G118610_T01].
- NADPH + O2 + H+ + p-Coumaroyl quinic acid → H2O + NADP + Chlorogenate in the endoplasmic_Reticulum_0. trans 5 O 4 coumaroyl D quinate NADPH oxygen oxidoreductase 3 hydorxylating r0 (EC 1.14.13.36), encoded by LOC100191539 [GRMZM2G138074_T01] or LOC100274274 [GRMZM2G140817_T01].
- NADPH + O2 + H+ + Ferulaldehyde → H2O + NADP + 5-Hydroxyconiferaldehyde in the endoplasmic_Reticulum_0. rxn04426 (EC 1.14.13.-), encoded by LOC100273589 [GRMZM2G100158_T01] or AC210173.4_FGT005.
- 4-Coumaroyl-CoA + Quinate → CoA + p-Coumaroyl quinic acid in the cytosol_0. p-coumaroyl-CoA:quinate hydroxycinnamoyltransferase (EC 2.3.1.133), encoded by unknown gene.
- NADPH + O2 + H+ + p-Coumaroyl quinic acid → H2O + NADP + Chlorogenate in the cytosol_0. trans 5 O 4 coumaroyl D quinate NADPH oxygen oxidoreductase 3 hydorxylating (EC 1.14.13.36), encoded by LOC100191539 [GRMZM2G138074_T01] or LOC100274274 [GRMZM2G140817_T01].
- NADPH + O2 + H+ + 4-Coumaroylshikimate → H2O + NADP + (3R,4R,5R)-5-{[(2E)-3-(3,4-dihydroxyphenyl)prop-2-enoyl]oxy}-3,4-dihydroxycyclohex-1-ene-1-carboxylate in the endoplasmic_Reticulum_0. RXN-2581 (EC 1.14.13.36), encoded by LOC100191539 [GRMZM2G138074_T01] or LOC100274274 [GRMZM2G140817_T01].
- NADP + Coniferol ⇌ NADPH + H+ + Ferulaldehyde in the cytosol_0. coniferyl alcohol:NADP+ oxidoreductase (EC 1.1.1.194, 1.1.1.195), encoded by LOC100191885 [GRMZM2G046070_T03] or LOC542663 [GRMZM5G844562_T01] or LOC100273263 [GRMZM2G700188_T05] or GRMZM2G443445_T01 or LOC100216819 [GRMZM2G167613_T02] or AC234163.1_FGT002 or LOC100281336 [GRMZM2G118610_T01].
- NADPH + O2 + H+ + Ferulaldehyde → H2O + NADP + 5-Hydroxyconiferaldehyde in the cytosol_0. rxn04426 (EC 1.14.13.-), encoded by LOC100273589 [GRMZM2G100158_T01] or AC210173.4_FGT005.
- UDP-glucose + Coniferol ⇌ UDP + Coniferin in the cytosol_0. UDPglucose:coniferyl-alcohol 4'-beta-D-glucosyltransferase (EC 2.4.1.111), encoded by unknown gene.
- H2O + Coniferin → beta-D-Glucose + Coniferol in the cytosol_0. Coniferin beta D glucosidase (EC 3.2.1.126), encoded by unknown gene.

Genes: LOC542463, LOC100382272, LOC103653944, GRMZM2G174732_T01, LOC542166, LOC100191885, LOC542663, LOC100273263, GRMZM2G443445_T01, LOC100216819, AC234163.1_FGT002, LOC100281336, LOC100273589, AC210173.4_FGT005, LOC100191539, LOC100274274, LOC541913, LOC103637346, LOC103629801, LOC541914

Subsystem: Phenylpropanoid biosynthesis